One subsystem of SRR9275498.asm1 (Gibbons-Lab/2021_microbiome_course_data), a genome-scale metabolic model of an organism or community that the file does not name: 20 reactions.
The model file names no subsystems; reactions are grouped by the subsystem or pathway that their identifiers have in BiGG, VMH, KEGG or MetaCyc, so a group may be only a fragment of its pathway.

- 2,5-diketo-D-gluconate [extracellular space] <-> 2,5-diketo-D-gluconate [periplasm]. 2 5 diketo D gluconate transport via diffusion  extracellular to periplasm, no gene assigned.
- 2-Dehydro-D-gluconate [extracellular space] <-> 2-Dehydro-D-gluconate [periplasm]. Ketogluconate transport via diffusion  extracellular to periplasm, no gene assigned.
- 3-Oxoadipate [extracellular space] <-> 3-Oxoadipate [periplasm]. 3OXOADPt LPAREN ex RPAREN, no gene assigned.
- 4-Hydroxybenzoate [extracellular space] <-> 4-Hydroxybenzoate [periplasm]. 4-Hydroxybenzoate transport (extracellular), no gene assigned.
- Beta Alaninamide [extracellular space] <-> Beta Alaninamide [periplasm]. Beta Alaninamide transport via diffusion  extracellular to periplasm, no gene assigned.
- Benzyl alcohol [periplasm] <-> Benzyl alcohol [extracellular space]. Benzyl alcohol transport via diffusion (extraorganism to periplasm), no gene assigned.
- Carbon monoxide [extracellular space] <-> Carbon monoxide [periplasm]. Co transport via diffusion (extracellular to periplasm), spontaneous (no gene).
- Creatine cytosol [extracellular space] <-> Creatine cytosol [periplasm]. Creatine transport via diffusion  extracellular to periplasm, no gene assigned.
- Creatinine [extracellular space] <-> Creatinine [periplasm]. Creatinine transport via diffusion  extracellular to periplasm, no gene assigned.
- Fe(III)dicitrate [extracellular space] + H+ [periplasm] -> Fe(III)dicitrate [periplasm] + H+ [cytosol]. Ferric-dicitrate transport via ton system (extracellular), no gene assigned.
- Fe-enterobactin [extracellular space] + H+ [periplasm] -> Fe-enterobactin [periplasm] + H+ [cytosol]. Fe-enterobactin transport via ton system (extracellular), no gene assigned.
- Glutarate [extracellular space] <-> Glutarate [periplasm]. Glutarate transport via diffusion  extracellular to periplasm, no gene assigned.
- Bicarbonate [extracellular space] <-> Bicarbonate [periplasm]. Bicarbonate transport via diffusion (extracellular to periplasm), no gene assigned.
- Indole 3 acetate [periplasm] <-> Indole 3 acetate [extracellular space]. Indole 3 acetate transport  exterior, no gene assigned.
- Maltohexaose [extracellular space] -> Maltohexaose [periplasm]. Maltohexaose transport via diffusion (extracellular to periplasm) irreversible, no gene assigned.
- Maltose [extracellular space] -> Maltose [periplasm]. MaltoseMaltotriose transport via diffusion (extracellular to periplasm) irreversible, no gene assigned.
- Phenylethyl alcohol [extracellular space] <-> Phenylethyl alcohol [periplasm]. Phenylethanol transport difusion, no gene assigned.
- 3 hydroxy 5Z 8Z tetradecedienic acid [periplasm] <-> 3 hydroxy 5Z 8Z tetradecedienic acid [extracellular space]. R 3 Hydroxy acid transport diffusion C142  extracellularperiplasm, no gene assigned.
- H+ [periplasm] + Salmochelin-S4-Fe-III [extracellular space] -> H+ [cytosol] + Salmochelin-S4-Fe-III [periplasm]. Salmochelin S4 Fe III transport via ton system extracellular, no gene assigned.
- 2 4 6 Trinitrotoluene [extracellular space] -> 2 4 6 Trinitrotoluene [periplasm]. Trinitrotoluene transport via diffusion  extracellular to periplasm  irreversible, no gene assigned.

Subsystem: Transport, Outer Membrane